RBC-GEM (akey7/blood-storage-in-silico): Sphingolipid metabolism
Organism: an organism or community that the file does not name
15 reactions and 9 genes.

1. Serine palmitoyltransferase (CoA 16:0), EC 2.3.1.50
   Hexadecanoyl-CoA (CoA 16:0) + H+ + L-serine => 3-dehydrosphinganine + CO2 + CoA  (cytosol)
   Genes: SPTC1 [SPTLC1] and SPTC2 [SPTLC2]

2. 3-ketodihydrosphingosine, EC 1.1.1.102
   3-dehydrosphinganine + H+ + NADPH => NADP+ + sphinganine  (cytosol)

3. Sphinganine kinase, EC 2.7.1.91
   ATP + sphinganine => ADP + H+ + sphinganine-1-phosphate  (cytosol)
   Genes: SPHK1

4. Sphinganine-1-phosphate lyase
   sphinganine-1-phosphate => ethanolamine-phosphate + Hexadecanal (FAL 16:0)  (cytosol)

5. Hexadecanal (FAL 16:0)  dehydrogenase (NADH)
   H2O + Hexadecanal (FAL 16:0) + NAD+ => Hexadecanoate (FA 16:0) + 2 H+ + NADH  (cytosol)
   Genes: AL3B1 [ALDH3B1] or AL3A2 [ALDH3A2]

6. Hexadecenal (FAL 16:0)  dehydrogenase (NADPH)
   H2O + Hexadecanal (FAL 16:0) + NADP+ => Hexadecanoate (FA 16:0) + 2 H+ + NADPH  (cytosol)
   Genes: AL3B1 [ALDH3B1] or AL3A2 [ALDH3A2]

7. Sphinganine-1-phosphate phosphatase
   H2O + sphinganine-1-phosphate => Orthophosphate + sphinganine  (cytosol)

8. Alkaline ceramidase (Cer)
   Ceramide (Cer d18:2) + H2O => FA + Sphingosine (SPB 18:1;O2)  (cytosol)
   Genes: ACER2 or ACER3

9. Sphingosine kinase
   ATP + Sphingosine (SPB 18:1;O2) => ADP + H+ + Sphingosine-1-phosphate  (cytosol)
   Genes: SPHK1

10. Sphingosine-1-phosphate lyase, EC 4.1.2.27
   Sphingosine-1-phosphate => ethanolamine-phosphate + (2E)-hexadecenal (FAL 16:1(2E))  (cytosol)

11. (2E)-hexadecenal (FAL 16:1(2E))  dehydrogenase (NADH)
   H2O + (2E)-hexadecenal (FAL 16:1(2E)) + NAD+ => (2E)-hexadecenoate (FA 16:1(2E)) + 2 H+ + NADH  (cytosol)
   Genes: AL3B1 [ALDH3B1] or AL3A2 [ALDH3A2]

12. (2E)-hexadecenal (FAL 16:1(2E))  dehydrogenase (NADPH)
   H2O + (2E)-hexadecenal (FAL 16:1(2E)) + NADP+ => (2E)-hexadecenoate (FA 16:1(2E)) + 2 H+ + NADPH  (cytosol)
   Genes: AL3B1 [ALDH3B1] or AL3A2 [ALDH3A2]

13. Sphingosine-1-phosphate phosphatase, EC 3.1.3.4
   H2O + Sphingosine-1-phosphate => Orthophosphate + Sphingosine (SPB 18:1;O2)  (cytosol)

14. Sphingomyelin phosphodiesterase, EC 3.1.4.12
   H2O + SM => Phosphocholine + Ceramide (Cer d18:2) + H+  (cytosol)
   Genes: ASM [SMPD1] or NSMA2 [SMPD3]

15. Sphingomyelin synthase, EC 2.7.8.27
   Ceramide (Cer d18:2) + PC => 1,2-diacylglycerol (DG) + SM  (cytosol)

Genes: ACER2, ACER3, AL3B1, AL3A2, SPTC1, SPTC2, ASM, NSMA2, SPHK1